# Cardiolipin Biosynthesis CL(16:0/16:0/17:0/19:0) (SMP0280269)

Organism: Mus musculus
Category: Metabolite Pathway / Metabolic

## Summary
Cardiolipin (CL) is an important component of the inner mitochondrial membrane where it constitutes about 20% of the total lipid composition. It is essential for the optimal function of numerous enzymes that are involved in mitochondrial energy metabolism (Wikipedia). Cardiolipin biosynthesis occurs mainly in the mitochondria, but there also exists an alternative synthesis route for CDP-diacylglycerol that takes place in the endoplasmic reticulum. This second route may supplement this pathway. All membrane-localized enzymes are coloured dark green in the image. First, dihydroxyacetone phosphate (or glycerone phosphate) from glycolysis is used by the cytosolic enzyme glycerol-3-phosphate dehydrogenase [NAD(+)] to synthesize sn-glycerol 3-phosphate. Second, the mitochondrial outer membrane enzyme glycerol-3-phosphate acyltransferase esterifies an acyl-group to the sn-1 position of sn-glycerol 3-phosphate to form 1-acyl-sn-glycerol 3-phosphate (lysophosphatidic acid or LPA). Third, the enzyme 1-acyl-sn-glycerol-3-phosphate acyltransferase converts LPA into phosphatidic acid (PA or 1,2-diacyl-sn-glycerol 3-phosphate) by esterifying an acyl-group to the sn-2 position of the glycerol backbone. PA is then transferred to the inner mitochondrial membrane to continue cardiolipin synthesis. Fourth, magnesium-dependent phosphatidate cytidylyltransferase catalyzes the conversion of PA into CDP-diacylglycerol. Fifth, CDP-diacylglycerol--glycerol-3-phosphate 3-phosphatidyltransferase synthesizes phosphatidylglycerophosphate (PGP). Sixth, phosphatidylglycerophosphatase and protein-tyrosine phosphatase dephosphorylates PGP to form phosphatidylglycerol (PG). Last, cardiolipin synthase catalyzes the synthesis of cardiolipin by transferring a phosphatidyl group from a second CDP-diacylglycerol to PG. It requires a divalent metal cation cofactor.

## References
PMID 3027100, PMID 3755721, PMID 3015943, PMID 1721057, PMID 16682971, PMID 16141072